36874.15 (emmamglass/ProbioticsAndWomensHealth): Porphyrin and chlorophyll metabolism
Organism: Porphyromonas cangingivalis
36 reactions and 45 genes.
The model file names no subsystems; reactions are grouped by the subsystem or pathway that their identifiers have in BiGG, VMH, KEGG or MetaCyc, so a group may be only a fragment of its pathway.
The model names genes by KEGG entries, such as pcag:NCTC12856_00728. These are probably homologs, not this organism's own genes.

1. (S)-4-Amino-5-oxopentanoate 4,5-aminomutase, EC 5.4.3.8
   L-Glutamate1-semialdehyde <=> 5-Aminolevulinate  (cytosol)
   Genes: pcag:NCTC12856_00728

2. 5-Aminolevulinate hydro-lyase(adding 5-aminolevulinate and, EC 4.2.1.24
   2 5-Aminolevulinate => 2 H2O + H+ + Porphobilinogen  (cytosol)
   Genes: pcag:NCTC12856_00729

3. (4-[2-carboxyethyl]-3-[carboxymethyl]pyrrol-2-yl)methyltransferase (hydrolysing), EC 2.5.1.61, 4.3.1.8
   4 Porphobilinogen + H2O => 4 NH3 + Hydroxymethylbilane  (cytosol)
   Genes: pcag:NCTC12856_00731

4. Hydroxymethylbilane hydro-lyase(cyclizing), EC 4.2.1.75
   Hydroxymethylbilane <=> H2O + UroporphyrinogenIII  (cytosol)
   Genes: pcag:NCTC12856_01943 or pcag:NCTC12856_00954 or pcag:NCTC12856_00730

5. Uroporphyrinogen Iii Decarboxylase, EC 4.1.1.37
   UroporphyrinogenIII + 4 H+ => CoproporphyrinogenIII + 4 CO2  (cytosol)
   Genes: pcag:NCTC12856_01670

6. Coproporphyrinogen-Iii:S-Adenosyl-L-Methionine Oxidoreductase(Decarboxylating), EC 1.3.98.3, 1.3.99.22
   2 S-Adenosyl-L-methionine + CoproporphyrinogenIII <=> 2 5'-Deoxyadenosine + 2 CO2 + 2 L-Methionine + ProtoporphyrinogenIX  (cytosol)
   Genes: dys:G7050_03970 or pcag:NCTC12856_00327

7. Protoporphyrinogen Oxidase (Ppox), EC 1.3.3.4
   2 ProtoporphyrinogenIX + 3 O2 <=> 2 Protoporphyrin + 6 H2O  (cytosol)
   Genes: pcag:NCTC12856_00660

8. FCLT, EC 4.99.1.1
   Protoporphyrin + Fe2+ <=> Heme + 2 H+  (cytosol)
   Genes: pcag:NCTC12856_01294

9. Magnesium-protoporphyrin IX chelatase, EC 6.6.1.1
   Mg + H2O + ATP + Protoporphyrin <=> Mg-protoporphyrin IX + ADP + Phosphate + 3 H+  (cytosol)
   Genes: paut:Pdca_14000 or pib:BBD41_23190 or chrm:FYK34_02985 or mka:MK0192 or pcag:NCTC12856_00132

10. Uroporphyrinogen Methyltransferase, EC 2.1.1.107
   2 S-Adenosyl-L-methionine + UroporphyrinogenIII <=> Precorrin 2 + 2 S-Adenosyl-homocysteine + H+  (cytosol)
   Genes: pcag:NCTC12856_01943

11. S-Adenosyl-L-methionine:precorrin-3B C17-methyltransferase, EC 2.1.1.131
   Precorrin 3B + S-Adenosyl-L-methionine <=> Precorrin 4 + S-Adenosyl-homocysteine + 2 H+  (cytosol)
   Genes: fnf:BSQ88_01190 or ttk:TST_0709

12. precorrin-3B C17-methyltransferase, EC 2.1.1.131
   Cobalt-precorrin 3 + S-Adenosyl-L-methionine <=> Cobalt-precorrin 4 + S-Adenosyl-homocysteine + H+  (cytosol)
   Genes: fnf:BSQ88_01190 or ttk:TST_0709

13. S-Adenosyl-L-Methionine:1-Precorrin-6Y C5,15-Methyltransferase (C-12-Decarboxylating), EC 2.1.1.132
   Precorrin 6B + 2 S-Adenosyl-L-methionine <=> Precorrin 8 + CO2 + 2 S-Adenosyl-homocysteine + 2 H+  (cytosol)
   Genes: pcag:NCTC12856_00425 or snn:EWH46_18675

14. S-Adenosyl-L-Methionine:Cobalt-Precorrin-5B (C1)-Methyltransferase, EC 2.1.1.195
   Cobalt-precorrin 5B + S-Adenosyl-L-methionine <=> Cobalt-precorrin 6 + S-Adenosyl-homocysteine + H+  (cytosol)
   Genes: fpa:FPR_29210 or fpra:CG447_11805 or pcag:NCTC12856_00422 or pth:PTH_0951

15. S-adenosyl-L-methionine:precorrin-4 C11 methyltransferase, EC 2.1.1.133
   S-Adenosyl-L-methionine + Precorrin 4 <=> Precorrin 5 + S-Adenosyl-homocysteine + H+  (cytosol)
   Genes: mana:MAMMFC1_04004

16. Precorrin-4 C11-Methyltransferase, EC 2.1.1.133
   S-Adenosyl-L-methionine + Cobalt-precorrin 4 <=> Cobalt-precorrin 5 + S-Adenosyl-homocysteine  (cytosol)
   Genes: mana:MAMMFC1_04004

17. S-Adenosyl-L-methionine:precorrin-4 C20-methyltransferase, EC 2.1.1.130
   S-Adenosyl-L-methionine + Precorrin 2 <=> Precorrin 3A + S-Adenosyl-homocysteine + H+  (cytosol)
   Genes: pcag:NCTC12856_00423

18. S-adenosyl-L-methionine:cobalt-factor-II C20-methyltransferase, EC 2.1.1.151
   S-Adenosyl-L-methionine + Cobalt-precorrin 2 <=> Cobalt-factor III + S-Adenosyl-homocysteine + H+  (cytosol)
   Genes: pcag:NCTC12856_00423

19. RXN-10642, EC 4.1.1.37
   UroporphyrinogenI + 4 H+ => CoproporphyrinogenI + 4 CO2  (cytosol)
   Genes: pcag:NCTC12856_01670

20. Anaerobic Cobalt Chelatase, EC 4.99.1.3
   Co2+ + Sirohydrochlorin <=> Cobalt-precorrin 2 + 2 H+  (cytosol)
   Genes: kal:KALB_1452 or pcag:NCTC12856_01948 or lgo:JCM16774_2166

21. L-threonine-O-3-phosphate carboxy-lyase, EC 4.1.1.81
   L-Threonine phosphate + H+ => (R)-1-Aminopropan-2-yl phosphate + CO2  (cytosol)
   Genes: pcag:NCTC12856_00592 or pcag:NCTC12856_00654

22. Adenosylcobinamide-Phosphate Synthase, EC 6.3.1.10
   ATP + (R)-1-Aminopropan-2-yl phosphate + Adenosylcobyric acid <=> Adenosyl cobinamide phosphate + ADP + Phosphate + H+  (cytosol)
   Genes: pcag:NCTC12856_00655

23. rxn04413, EC 2.7.1.156
   GTP + Adenosyl cobinamide <=> GDP + H+ + Adenosyl cobinamide phosphate  (cytosol)
   Genes: pcag:NCTC12856_00649

24. Adenosyl cobinamide phosphate guanyltransferase, EC 2.7.7.62
   GTP + Adenosyl cobinamide phosphate <=> Adenosylcobinamide-GDP + PPi  (cytosol)
   Genes: pcag:NCTC12856_00649

25. Cobs, EC 2.7.8.26
   alpha-Ribazole + Adenosylcobinamide-GDP <=> GMP + Calomide + H+  (cytosol)
   Genes: pcag:NCTC12856_00651

26. Atp:Cob(I)Alamin Co-Beta-Adenosyltransferase, EC 2.5.1.17
   Cbl + ATP <=> Calomide + Triphosphate  (cytosol)
   Genes: pcag:NCTC12856_00607 or pcag:NCTC12856_01331

27. ATP:cobinamide Cobeta-adenosyltransferase, EC 2.5.1.17
   Cobinamide + ATP <=> Triphosphate + Adenosyl cobinamide  (cytosol)
   Genes: pcag:NCTC12856_00607 or pcag:NCTC12856_01331

28. ATP:cob(I)yrinic acid-a,c-diamide Cobeta-adenosyltransferase, EC 2.5.1.17
   Cob(I)yrinate diamide + ATP <=> Adenosyl cobyrinate diamide + Triphosphate  (cytosol)
   Genes: pcag:NCTC12856_00607 or pcag:NCTC12856_01331

29. adenosylcobyric acid synthase (glutamine-hydrolysing), EC 6.3.5.10
   Adenosyl cobyrinate diamide + 4 H2O + 4 ATP + 4 L-Glutamine <=> Adenosylcobyric acid + 4 ADP + 4 Phosphate + 4 L-Glutamate + 4 H+  (cytosol)
   Genes: pcag:NCTC12856_00653

30. adenosylcobinamide amidohydrolase, EC 3.5.1.90
   1-Aminopropan-2-ol + Adenosylcobyric acid <=> H2O + Adenosyl cobinamide  (cytosol)
   Genes: pcag:NCTC12856_00133

31. adenosylcobyric acid:(R)-1-aminopropan-2-ol ligase (ADP-forming), EC 6.3.1.10
   ATP + 1-Aminopropan-2-ol + Adenosylcobyric acid <=> ADP + Phosphate + H+ + Adenosyl cobinamide  (cytosol)
   Genes: pcag:NCTC12856_00655

32. Adenosyl cobinamide kinase, EC 2.7.1.156
   Adenosyl cobinamide + ATP <=> Adenosyl cobinamide phosphate + ADP + H+  (cytosol)
   Genes: pcag:NCTC12856_00649

33. Ferroxidase, Iron Ii:Oxygen Oxidoreductase, EC 1.16.3.1
   4 Fe2+ + O2 + 4 H+ <=> 4 fe3 + 2 H2O  (cytosol)
   Genes: daf:Desaf_2496 or pbor:BSF38_03864

34. Hydrogenobyrinic-Acid-A,C-Diamide:Cobalt Cobalt-Ligase (Adp-Forming), EC 6.6.1.2
   Hydrogenobyrinate diamide + H2O + ATP + Co2+ <=> Cob(II)yrinate diamide + ADP + Phosphate + 5 H+  (cytosol)
   Genes: pcag:NCTC12856_00130 or pcag:NCTC12856_01968

35. CobT, EC 2.4.2.21
   Dimethylbenzimidazole + Nicotinate ribonucleotide <=> H+ + Niacin + alpha-Ribazole 5'-phosphate  (cytosol)
   Genes: pcag:NCTC12856_00650

36. alpha-ribazole 5-phosphate phosphatase, EC 3.1.3.73
   alpha-Ribazole 5'-phosphate + H2O => alpha-Ribazole + Phosphate  (cytosol)
   Genes: pcag:NCTC12856_00652 or pcag:NCTC12856_00458

Genes: pcag:NCTC12856_00651, pcag:NCTC12856_00728, pcag:NCTC12856_01670, fnf:BSQ88_01190, ttk:TST_0709, pcag:NCTC12856_01943, pcag:NCTC12856_00954, pcag:NCTC12856_00730, pcag:NCTC12856_00425, snn:EWH46_18675, kal:KALB_1452, pcag:NCTC12856_01948, lgo:JCM16774_2166, fpa:FPR_29210, fpra:CG447_11805, pcag:NCTC12856_00422, pth:PTH_0951, pcag:NCTC12856_00592, pcag:NCTC12856_00654, daf:Desaf_2496, pbor:BSF38_03864, pcag:NCTC12856_00130, pcag:NCTC12856_01968, pcag:NCTC12856_00660, pcag:NCTC12856_00653, dys:G7050_03970, pcag:NCTC12856_00327, pcag:NCTC12856_00607, pcag:NCTC12856_01331, pcag:NCTC12856_00133, pcag:NCTC12856_01294, paut:Pdca_14000, pib:BBD41_23190, chrm:FYK34_02985, mka:MK0192, pcag:NCTC12856_00132, mana:MAMMFC1_04004, pcag:NCTC12856_00652, pcag:NCTC12856_00458, pcag:NCTC12856_00650, pcag:NCTC12856_00731, pcag:NCTC12856_00423, pcag:NCTC12856_00729, pcag:NCTC12856_00655, pcag:NCTC12856_00649